SRR9274703.asm1 (Gibbons-Lab/2021_microbiome_course_data): Valine, leucine, and isoleucine metabolism
Organism: an organism or community that the file does not name
20 reactions and 18 genes.
The model file names no subsystems; reactions are grouped by the subsystem or pathway that their identifiers have in BiGG, VMH, KEGG or MetaCyc, so a group may be only a fragment of its pathway.

1. L 3 aminoisobutyrate transaminase
   L-Alanine + (S)-Methylmalonate semialdehyde <=> L-3-Amino-isobutanoate + Pyruvate  (cytosol)
   Genes: k141_62_106

2. 2-aceto-2-hydroxybutanoate synthase, EC 2.2.1.6
   2-Oxobutanoate + H+ + Pyruvate => (S)-2-Aceto-2-hydroxybutanoate + CO2  (cytosol)
   Genes: k141_121_96 or k141_122_51 or (k141_121_96 and k141_122_51)
   Rhea 27654, 27655; KEGG R08648; MetaNetX MNXR95260

3. Ketol-acid reductoisomerase (2-Acetolactate), EC 1.1.1.86
   (S)-2-Aceto-2-hydroxybutanoate + H+ + NADPH <=> (R)-2,3-Dihydroxy-3-methylpentanoate + NADP+  (cytosol)
   Genes: k141_121_93
   Rhea 13493, 13494; MetaNetX MNXR100902

4. Dihydroxy-acid dehydratase (2,3-dihydroxy-3-methylpentanoate), EC 4.2.1.9
   (R)-2,3-Dihydroxy-3-methylpentanoate => (S)-3-Methyl-2-oxopentanoate + H2O  (cytosol)
   Genes: k141_121_97
   Rhea 27694, 27695; KEGG R05070; MetaNetX MNXR97359

5. Isoleucine transaminase, EC 2.6.1.42
   2-Oxoglutarate + L-Isoleucine <=> (S)-3-Methyl-2-oxopentanoate + L-Glutamate  (cytosol)
   Genes: k141_57_29
   Rhea 24801, 24802; KEGG R02199; MetaNetX MNXR96228

6. Leucine transaminase, EC 2.6.1.42, 2.6.1.6, 2.6.1.67
   2-Oxoglutarate + L-Leucine <=> 4-Methyl-2-oxopentanoate + L-Glutamate  (cytosol)
   Genes: k141_57_29
   Rhea 18321, 18322; KEGG R01090; MetaNetX MNXR96229

7. Valine transaminase, EC 2.6.1.42, 2.6.1.6
   2-Oxoglutarate + L-Valine <=> 3-Methyl-2-oxobutanoate + L-Glutamate  (cytosol)
   Genes: k141_57_29 or k141_76_110
   Rhea 24813, 24814; KEGG R01214; MetaNetX MNXR96230

8. 2-isopropylmalate synthase, EC 2.3.3.13
   3-Methyl-2-oxobutanoate + Acetyl-CoA + H2O => 3-Carboxy-3-hydroxy-4-methylpentanoate + CoA + H+  (cytosol)
   Genes: k141_36_55 or k141_36_58
   Rhea 21524, 21525; KEGG R01213; MetaNetX MNXR100879

9. 2-isopropylmalate hydratase, EC 4.2.1.33
   2-Isopropylmaleate + H2O <=> 3-Carboxy-3-hydroxy-4-methylpentanoate  (cytosol)
   Genes: k141_36_56 or k141_36_57 or (k141_36_56 and k141_36_57)
   Rhea 16293, 16294; KEGG R03968; MetaNetX MNXR100826

10. Acetolactate synthase, EC 2.2.1.6
   H+ + 2 Pyruvate => (S)-2-Acetolactate + CO2  (cytosol)
   Genes: k141_121_96 or k141_122_51 or (k141_121_96 and k141_122_51)
   Rhea 25249, 25250; KEGG R00226; MetaNetX MNXR95271

11. Ketol-acid reductoisomerase (2,3-dihydroxy-3-methylbutanoate), EC 1.1.1.383, 1.1.1.86
   (R)-2,3-Dihydroxy-3-methylbutanoate + NADP+ <=> (S)-2-Acetolactate + H+ + NADPH  (cytosol)
   Genes: k141_121_93
   Rhea 22068, 22069; KEGG R04439; MetaNetX MNXR97523

12. Dihydroxy-acid dehydratase (2,3-dihydroxy-3-methylbutanoate), EC 4.2.1.9
   (R)-2,3-Dihydroxy-3-methylbutanoate => 3-Methyl-2-oxobutanoate + H2O  (cytosol)
   Genes: k141_121_97
   Rhea 24809, 24810; KEGG R04441; MetaNetX MNXR97358

13. IBHH
   2 methylbutyraldehyde + NADH <=> H+ + Isobutanol + NAD+  (cytosol)
   Genes: k141_70_41

14. 3-isopropylmalate dehydrogenase, EC 1.1.1.85
   3-Carboxy-2-hydroxy-4-methylpentanoate + NAD+ => 3-Carboxy-4-methyl-2-oxopentanoate + H+ + NADH  (cytosol)
   Genes: k141_121_90 or k141_36_53
   Rhea 10892, 10893; KEGG R04426; MetaNetX MNXR100878

15. 2-Oxo-4-methyl-3-carboxypentanoate decarboxylation, EC 1.1.1.85
   3-Carboxy-4-methyl-2-oxopentanoate + H+ => 4-Methyl-2-oxopentanoate + CO2  (cytosol)
   Genes: k141_121_90 or k141_36_53 (can also be spontaneous)
   Rhea 25078, 25079; KEGG R01652; MetaNetX MNXR102180

16. 3-isopropylmalate dehydratase, EC 4.2.1.33
   3-Carboxy-2-hydroxy-4-methylpentanoate <=> 2-Isopropylmaleate + H2O  (cytosol)
   Genes: k141_36_56 or k141_36_57 or (k141_36_56 and k141_36_57)
   Rhea 10676, 10677; KEGG R04001; MetaNetX MNXR100827

17. Isovaleryl CoA synthetase
   3-Methylbutanoic acid + ATP + CoA => AMP + Isovaleryl-CoA + Diphosphate  (cytosol)
   Genes: k141_145_32

18. MB2CFO
   FAD + 2-methylbutanoyl-CoA => Trans-2-Methylbut-2-enoyl-CoA + FADH2 + 4 H+  (cytosol)
   Genes: k141_36_30

19. L-threonine deaminase, EC 4.3.1.19
   L-Threonine => 2-Oxobutanoate + Ammonium  (cytosol)
   Genes: k141_121_96 or k141_147_68 or k141_62_32
   Rhea 22108, 22109; KEGG R00996; MetaNetX MNXR104714

20. Isoleucine biosynthesi step i
   2-Oxobutanoate + Hydroxy ethyl Thiamin diphosphate => (S)-2-Aceto-2-hydroxybutanoate + Thiamine diphosphate  (cytosol)
   Genes: k141_121_96
   MetaNetX MNXR105294